KBase model GCF_000242895.2: Pyrimidine metabolism
Organism: Bacillus sp. 1NLA3E
61 reactions and 40 genes.
The model file names no subsystems; reactions are grouped by the subsystem or pathway that their identifiers have in BiGG, VMH, KEGG or MetaCyc, so a group may be only a fragment of its pathway.

reaction | equation | compartment | EC | gene rule | PMID
ATP:CMP phosphotransferase | ATP + CMP + H+ <-> ADP + CDP | cytosol | 2.7.4.14, 2.7.4.25 | B1NLA3E_RS15495 | -
ATP:CDP phosphotransferase | ATP + CDP <-> ADP + CTP | cytosol | 2.7.4.6 | B1NLA3E_RS15405 | -
2'-Deoxyuridine 5'-triphosphate:oxydized-thioredoxin 2'-oxidoreductase | CTP + trdrd -> H2O + dCTP + trdox | cytosol | 1.17.4.2 | B1NLA3E_RS03105 | -
ATP:dCDP phosphotransferase | ATP + dCDP <-> ADP + dCTP | cytosol | 2.7.4.6 | B1NLA3E_RS15405 | -
dCTP:cytidine 5'-phosphotransferase | dCTP + Cytidine <-> CMP + H+ + dCDP | cytosol | 2.7.1.48 | B1NLA3E_RS16970 | -
ATP:dCMP phosphotransferase | ATP + H+ + dCMP <-> ADP + dCDP | cytosol | 2.7.4.14, 2.7.4.25 | B1NLA3E_RS15495 | -
dCTP:uridine 5'-phosphotransferase | Uridine + dCTP <-> H+ + UMP + dCDP | cytosol | 2.7.1.48 | B1NLA3E_RS16970 | -
dATP:uridine 5'-phosphotransferase | dATP + Uridine <-> H+ + UMP + dADP | cytosol | 2.7.1.48 | B1NLA3E_RS16970 | -
dTTP:uridine 5'-phosphotransferase | Uridine + TTP <-> H+ + UMP + dTDP | cytosol | 2.7.1.48 | B1NLA3E_RS16970 | -
Uridine 5'-monophosphate phosphohydrolase | H2O + UMP -> Phosphate + Uridine | cytosol | 3.1.3.5 | B1NLA3E_RS09580 | -
UTP:uridine 5'-phosphotransferase | UTP + Uridine <-> UDP + H+ + UMP | cytosol | 2.7.1.48 | B1NLA3E_RS16970 | -
dGTP:uridine 5'-phosphotransferase | dGTP + Uridine <-> H+ + UMP + dGDP | cytosol | 2.7.1.48 | B1NLA3E_RS16970 | -
GTP:uridine 5'-phosphotransferase | GTP + Uridine <-> GDP + H+ + UMP | cytosol | 2.7.1.48 | B1NLA3E_RS16970 | -
ATP:uridine 5'-phosphotransferase | ATP + Uridine <-> ADP + H+ + UMP | cytosol | 2.7.1.48 | B1NLA3E_RS16970 | -
dUTP:uridine 5'-phosphotransferase | Uridine + dUTP <-> H+ + UMP + dUDP | cytosol | 2.7.1.48 | B1NLA3E_RS16970 | -
ITP:uridine 5'-phosphotransferase | ITP + Uridine <-> H+ + IDP + UMP | cytosol | 2.7.1.48 | B1NLA3E_RS16970 | -
ITP:cytidine 5'-phosphotransferase | ITP + Cytidine <-> CMP + H+ + IDP | cytosol | 2.7.1.48 | B1NLA3E_RS15495 | -
dUTP:cytidine 5'-phosphotransferase | dUTP + Cytidine <-> CMP + H+ + dUDP | cytosol | 2.7.1.48 | B1NLA3E_RS16970 | -
ATP:dUDP phosphotransferase | ATP + dUDP <-> ADP + dUTP | cytosol | 2.7.4.6 | B1NLA3E_RS15405 | -
dUTP nucleotidohydrolase | H2O + dUTP -> PPi + 2 H+ + dUMP | cytosol | 3.6.1.19, 3.6.1.23 | B1NLA3E_RS17685 | -
ATP:deoxyuridine 5'-phosphotransferase | ATP + Deoxyuridine <-> ADP + H+ + dUMP | cytosol | 2.7.1.21 | B1NLA3E_RS22380 | -
2'-Deoxyuridine 5'-monophosphate phosphohydrolase | H2O + dUMP -> Phosphate + Deoxyuridine | cytosol | 3.1.3.5 | B1NLA3E_RS09580 or B1NLA3E_RS01745 | -
deoxyuridine:orthophosphate 2-deoxy-D-ribosyltransferase | Phosphate + Deoxyuridine <-> Uracil + deoxyribose-1-phosphate | cytosol | 2.4.2.1, 2.4.2.23, 2.4.2.3 | (B1NLA3E_RS13735 and B1NLA3E_RS15760) or B1NLA3E_RS15755 | -
uracil hydro-lyase (adding D-ribose 5-phosphate;pseudouridine-5'-phosphate-forming) | Uracil + ribose-5-phosphate -> H2O + Pseudouridine 5'-phosphate | cytosol | 3.2.-.-, 4.2.1.70 | (B1NLA3E_RS00825 and B1NLA3E_RS07080) or (B1NLA3E_RS06635 and B1NLA3E_RS18185 and B1NLA3E_RS15640) | -
UMP:diphosphate phospho-alpha-D-ribosyltransferase | Uracil + PRPP -> PPi + H+ + UMP | cytosol | 2.4.2.9 | B1NLA3E_RS22295 and B1NLA3E_RS06640 | -
Uridine:phosphate alpha-D-ribosyltransferase | Phosphate + Uridine <-> Uracil + Ribose 1-phosphate | cytosol | 2.4.2.2, 2.4.2.3 | B1NLA3E_RS15755 | -
5,6-Dihydrouracil:NADP+ oxidoreductase | NADP + Hydrouracil <-> NADPH + H+ + Uracil | cytosol | 1.3.1.2 | B1NLA3E_RS11700 | -
Cytidine:orthophosphate alpha-D-ribosyltransferase | Phosphate + Cytidine <-> Cytosine + Ribose 1-phosphate | cytosol | 2.4.2.2 | B1NLA3E_RS15755 | -
5,10-Methylenetetrahydrofolate:dUMP C-methyltransferase | 5-10-Methylenetetrahydrofolate + dUMP -> dTMP + Dihydrofolate | cytosol | 2.1.1.45 | B1NLA3E_RS14830 | -
Thymidylate 5'-phosphohydrolase | H2O + dTMP -> Phosphate + Thymidine | cytosol | 3.1.3.35, 3.1.3.5 | B1NLA3E_RS09580 | -
ATP:thymidine 5'-phosphotransferase | ATP + Thymidine <-> ADP + H+ + dTMP | cytosol | 2.7.1.21 | B1NLA3E_RS22380 | -
ATP:dTMP phosphotransferase | ATP + H+ + dTMP <-> ADP + dTDP | cytosol | 2.7.4.12, 2.7.4.13, 2.7.4.9 | B1NLA3E_RS00185 | -
dTTP:cytidine 5'-phosphotransferase | TTP + Cytidine <-> CMP + H+ + dTDP | cytosol | 2.7.1.48 | B1NLA3E_RS16970 | -
ATP:dTDP phosphotransferase | ATP + dTDP <-> ADP + TTP | cytosol | 2.7.4.6 | B1NLA3E_RS15405 | -
dGTP:cytidine 5'-phosphotransferase | dGTP + Cytidine <-> CMP + H+ + dGDP | cytosol | 2.7.1.48 | B1NLA3E_RS16970 | -
Cytidine aminohydrolase | H2O + H+ + Cytidine <-> NH3 + Uridine | cytosol | 3.5.4.5 | B1NLA3E_RS16695 | -
dATP:cytidine 5'-phosphotransferase | dATP + Cytidine <-> CMP + H+ + dADP | cytosol | 2.7.1.48 | B1NLA3E_RS16970 | -
NADPH:oxidized-thioredoxin oxidoreductase | NADPH + H+ + trdox <-> NADP + trdrd | cytosol | 1.6.4.5, 1.8.1.9 | B1NLA3E_RS19105 and B1NLA3E_RS19365 and B1NLA3E_RS04055 and B1NLA3E_RS15520 and B1NLA3E_RS20085 | -
2'-Deoxyuridine 5'-triphosphate:oxydized-thioredoxin 2'-oxidoreductase | UTP + trdrd -> H2O + dUTP + trdox | cytosol | 1.17.4.2 | B1NLA3E_RS03105 | -
UTP:ammonia ligase(ADP-forming) | ATP + NH3 + UTP <-> ADP + Phosphate + CTP + 2 H+ | cytosol | 6.3.4.2 | B1NLA3E_RS22425 | -
2'-Deoxycytidine 5'-monophosphate phosphohydrolase | H2O + dCMP -> Phosphate + Deoxycytidine | cytosol | 3.1.3.-, 3.1.3.5 | B1NLA3E_RS09580 | -
Deoxycytidine aminohydrolase | H2O + H+ + Deoxycytidine -> NH3 + Deoxyuridine | cytosol | 3.5.4.14, 3.5.4.5 | B1NLA3E_RS16695 | -
dCMP aminohydrolase | H2O + H+ + dCMP -> NH3 + dUMP | cytosol | 3.5.4.12 | B1NLA3E_RS16855 | -
Orotidine-5'-phosphate:diphosphate phospho-alpha-D-ribosyl-transferase | PRPP + Orotate -> PPi + H+ + Orotidylic acid | cytosol | 2.4.2.10 | B1NLA3E_RS06685 | -
orotidine-5'-phosphate carboxy-lyase (UMP-forming) | H+ + Orotidylic acid -> CO2 + UMP | cytosol | 4.1.1.23 | B1NLA3E_RS06680 | -
(S)-Dihydroorotate amidohydrolase | H2O + S-Dihydroorotate <-> H+ + N-Carbamoyl-L-aspartate | cytosol | 3.5.2.3 | B1NLA3E_RS06655 | -
2',3'-Cyclic CMP 3'-nucleotidohydrolase | H2O + 2',3'-Cyclic CMP -> H+ + 3'-CMP | cytosol | 3.1.4.16 | B1NLA3E_RS10790 | -
Cytidine-5'-monophosphate phosphohydrolase | H2O + CMP -> Phosphate + Cytidine | cytosol | 3.1.3.5, 3.1.3.91 | B1NLA3E_RS09580 | -
GTP:cytidine 5'-phosphotransferase | GTP + Cytidine <-> GDP + CMP + H+ | cytosol | 2.7.1.-, 2.7.1.48 | B1NLA3E_RS16970 | -
ATP:cytidine 5'-phosphotransferase | ATP + Cytidine <-> ADP + CMP + H+ | cytosol | 2.7.1.-, 2.7.1.213, 2.7.1.48 | B1NLA3E_RS16970 | -
UTP:cytidine 5'-phosphotransferase | UTP + Cytidine <-> UDP + CMP + H+ | cytosol | 2.7.1.48 | B1NLA3E_RS16970 | -
2',3'-Cyclic UMP 3'-nucleotidohydrolase | H2O + 2',3'-Cyclic UMP -> H+ + 3'-UMP | cytosol | 3.1.4.16 | B1NLA3E_RS10790 | -
hydrogen-carbonate:L-glutamine amido-ligase (ADP-forming, carbamate-phosphorylating) | H2O + 2 ATP + L-Glutamine + H2CO3 -> 2 ADP + Phosphate + L-Glutamate + 2 H+ + Carbamoylphosphate | cytosol | 6.3.5.5 | B1NLA3E_RS05130 and B1NLA3E_RS05135 and B1NLA3E_RS06660 and B1NLA3E_RS06665 | -
Carbamoyl-phosphate:L-aspartate carbamoyltransferase | L-Aspartate + Carbamoylphosphate -> Phosphate + H+ + N-Carbamoyl-L-aspartate | cytosol | 2.1.3.2 | B1NLA3E_RS06650 | -
5,6-Dihydrouracil amidohydrolase | H2O + Hydrouracil -> H+ + 3-Ureidopropanoate | cytosol | 3.5.2.2 | B1NLA3E_RS11695 | -
N-Carbamoyl-beta-alanine amidohydrolase | H2O + 2 H+ + 3-Ureidopropanoate -> CO2 + NH3 + beta-Alanine | cytosol | 3.5.1.6 | B1NLA3E_RS11710 | -
5,6-Dihydrothymine:NADP+ oxidoreductase | NADP + Dihydrothymine <-> NADPH + H+ + Thymine | cytosol | 1.3.1.2 | B1NLA3E_RS11700 | -
5,6-Dihydrothymine amidohydrolase | H2O + Dihydrothymine -> H+ + 3-Ureidoisobutyrate | cytosol | 3.5.2.2 | B1NLA3E_RS11695 | -
3-Ureidoisobutyrate amidohydrolase | H2O + 2 H+ + 3-Ureidoisobutyrate -> CO2 + NH3 + 3-Aminoisobutanoate | cytosol | 3.5.1.6 | B1NLA3E_RS11710 | -
ATP:UDP phosphotransferase | ATP + UDP <-> ADP + UTP | cytosol | 2.7.4.6 | B1NLA3E_RS15405 | -
UTP:L-glutamine amido-ligase (ADP-forming) | H2O + ATP + L-Glutamine + UTP -> ADP + Phosphate + L-Glutamate + CTP + 2 H+ | cytosol | 6.3.4.2 | B1NLA3E_RS22425 | -